C4GEM_v3 (hageman/DigiGEM): Alanine transport
Organism: an organism or community that the file does not name
1 reaction.

Boundary reactions, cytosol, both ways: L-Alanine.